Exopolysaccharide biosynthesis - Helicobacter pylori Cuz20
KEGG pathway hpu00543
Organism: Helicobacter pylori Cuz20 (Prokaryotes > Bacteria > Campylobacterota > Helicobacter)
Projected from a reference pathway through KEGG orthologs, so not all of it need apply to this organism.
Class: Metabolism > Glycan biosynthesis and metabolism

Genes:
HPCU_08090: undecaprenylphosphate N-acetylglucosaminyl transferase [K02851; EC 2.7.8.33, 2.7.8.35]
HPCU_06170: serine acetyltransferase [K00640; EC 2.3.1.30]
